One subsystem of Model Exported from COBRA Toolbox (emilpaulitz/PCM), a genome-scale metabolic model of an organism or community that the file does not name: 71 reactions and 12 genes.

1. carotenoid beta-end group lyase (decyclizing), EC 5.5.1.19
   Lycopene + 0.44804 prot_standard -> gamma-carotene  (chloroplast)
   Rhea 32219, 32220; KEGG R05341; MetaNetX MNXR145426

2. carotenoid beta-end group lyase (decyclizing), EC 5.5.1.19
   gamma-carotene + 0.44804 prot_standard -> beta-Carotene  (chloroplast)
   Rhea 32239, 32240; KEGG R03824; MetaNetX MNXR100063

3. beta-carotene,reduced ferredoxin [iron-sulfur] cluster:oxygen 3-oxidoreductase, EC 1.14.15.24
   O2, oxygen + 2 H+, proton + 2 Reduced ferredoxin + beta-Carotene + 20.0883 prot_G01076 -> H2O, water + 2 Oxidized ferredoxin + beta-Cryptoxanthin  (chloroplast)
   Genes: ATBla_1_4G32560
   KEGG R07558; MetaNetX MNXR111179

4. (reversible)
   2 H2O, water + 2 delta-Carotene + 0.44804 prot_standard -> O2, oxygen + 2 alpha-Zeacarotene  (chloroplast)
   KEGG R06961; MetaNetX MNXR110684
   Note: GPR unknown but connects the carotenoid metabolism

5. zeaxanthin,NADH:oxygen oxidoreductase, EC 1.14.15.21
   O2, oxygen + 2 H+, proton + 2 Reduced ferredoxin + Zeaxanthin + 1.8113 prot_G01250 -> H2O, water + 2 Oxidized ferredoxin + Antheraxanthin  (chloroplast)
   Genes: ATBla_1_5G65780
   KEGG R06946; MetaNetX MNXR110670

6. alpha-carotene,reduced ferredoxin [iron-sulfur] cluster:oxygen 3-oxidoreductase (reversible), EC 1.14.15.24
   H2O, water + 2 Oxidized ferredoxin + Zeinoxanthin + 8.27408 prot_G01076 -> O2, oxygen + 2 H+, proton + 2 Reduced ferredoxin + alpha-Carotene  (chloroplast)
   Genes: ATBla_1_4G32560
   KEGG R07530; MetaNetX MNXR139544

7. zeaxanthin,NADH:oxygen oxidoreductase, EC 1.14.15.21
   O2, oxygen + 2 H+, proton + 2 Reduced ferredoxin + Antheraxanthin + 1.53414 prot_G01250 -> H2O, water + 2 Oxidized ferredoxin + Violaxanthin  (chloroplast)
   Genes: ATBla_1_5G65780
   KEGG R06947; MetaNetX MNXR110671

8. alpha-carotene,reduced ferredoxin [iron-sulfur] cluster:oxygen 3-oxidoreductase (reversible), EC 1.14.15.24
   H2O, water + 2 Oxidized ferredoxin + Zeinoxanthin + 0.446699 prot_G01412 -> O2, oxygen + 2 H+, proton + 2 Reduced ferredoxin + alpha-Carotene  (chloroplast)
   Genes: ATBla_1_5G51340
   KEGG R07530; MetaNetX MNXR139544

9. rxn04770
   O2, oxygen + 2 alpha-Zeacarotene + 0.44804 prot_standard -> 2 H2O, water + 2 delta-Carotene  (chloroplast)
   KEGG R06961; MetaNetX MNXR110684
   Note: GPR unknown but connects the carotenoid metabolism

10. zeinoxanthin,[reduced NADPH---hemoprotein reductase]:oxygen oxidoreductase (3-hydroxylating) (reversible), EC 1.14.14.158
   H2O, water + [Oxidized NADPH---hemoprotein reductase] + Lutein + 11.8136 prot_G00905 -> O2, oxygen + H+, proton + [Reduced NADPH---hemoprotein reductase] + Zeinoxanthin  (chloroplast)
   Genes: ATBla_1_3G48730
   KEGG R07531; MetaNetX MNXR139545

11. alpha-carotene,reduced ferredoxin [iron-sulfur] cluster:oxygen 3-oxidoreductase, EC 1.14.15.24
   O2, oxygen + 2 H+, proton + 2 Reduced ferredoxin + alpha-Carotene + 12.7247 prot_G01076 -> H2O, water + 2 Oxidized ferredoxin + Zeinoxanthin  (chloroplast)
   Genes: ATBla_1_4G32560
   KEGG R07530; MetaNetX MNXR139544

12. echinenone,reduced ferredoxin [iron-sulfur] cluster:oxygen 3-oxidoreductase (reversible), EC 1.14.15.24
   H2O, water + 2 Oxidized ferredoxin + 3'-Hydroxyechinenone + 9.88021 prot_G01076 -> O2, oxygen + 2 H+, proton + 2 Reduced ferredoxin + Echinenone  (chloroplast)
   Genes: ATBla_1_4G32560
   KEGG R07561; MetaNetX MNXR149977

13. alpha-carotene,reduced ferredoxin [iron-sulfur] cluster:oxygen 3-oxidoreductase, EC 1.14.15.24
   O2, oxygen + 2 H+, proton + 2 Reduced ferredoxin + alpha-Carotene + 0.468958 prot_G01412 -> H2O, water + 2 Oxidized ferredoxin + Zeinoxanthin  (chloroplast)
   Genes: ATBla_1_5G51340
   KEGG R07530; MetaNetX MNXR139544

14. echinenone,reduced ferredoxin [iron-sulfur] cluster:oxygen 3-oxidoreductase (reversible), EC 1.14.15.24
   H2O, water + 2 Oxidized ferredoxin + 3'-Hydroxyechinenone + 0.472029 prot_G01412 -> O2, oxygen + 2 H+, proton + 2 Reduced ferredoxin + Echinenone  (chloroplast)
   Genes: ATBla_1_5G51340
   KEGG R07561; MetaNetX MNXR149977

15. zeinoxanthin,[reduced NADPH---hemoprotein reductase]:oxygen oxidoreductase (3-hydroxylating), EC 1.14.14.158
   O2, oxygen + H+, proton + [Reduced NADPH---hemoprotein reductase] + Zeinoxanthin + 26.2186 prot_G00905 -> H2O, water + [Oxidized NADPH---hemoprotein reductase] + Lutein  (chloroplast)
   Genes: ATBla_1_3G48730
   KEGG R07531; MetaNetX MNXR139545

16. echinenone,reduced ferredoxin [iron-sulfur] cluster:oxygen 3-oxidoreductase (reversible), EC 1.14.15.24
   H2O, water + 2 Oxidized ferredoxin + 3-Hydroxyechinenone + 14.569 prot_G01076 -> O2, oxygen + 2 H+, proton + 2 Reduced ferredoxin + Echinenone  (chloroplast)
   Genes: ATBla_1_4G32560
   KEGG R07562; MetaNetX MNXR149978

17. beta-carotene,reduced ferredoxin [iron-sulfur] cluster:oxygen 3-oxidoreductase, EC 1.14.15.24
   O2, oxygen + 2 H+, proton + 2 Reduced ferredoxin + beta-Carotene + 0.742133 prot_G01412 -> H2O, water + 2 Oxidized ferredoxin + beta-Cryptoxanthin  (chloroplast)
   Genes: ATBla_1_5G51340
   KEGG R07558; MetaNetX MNXR111179

18. echinenone,reduced ferredoxin [iron-sulfur] cluster:oxygen 3-oxidoreductase (reversible), EC 1.14.15.24
   H2O, water + 2 Oxidized ferredoxin + 3-Hydroxyechinenone + 0.513576 prot_G01412 -> O2, oxygen + 2 H+, proton + 2 Reduced ferredoxin + Echinenone  (chloroplast)
   Genes: ATBla_1_5G51340
   KEGG R07562; MetaNetX MNXR149978

19. beta-cryptoxanthin,reduced ferredoxin [iron-sulfur] cluster:oxygen 3-oxidoreductase, EC 1.14.15.24
   O2, oxygen + 2 H+, proton + 2 Reduced ferredoxin + beta-Cryptoxanthin + 14.2928 prot_G01076 -> H2O, water + 2 Oxidized ferredoxin + Zeaxanthin  (chloroplast)
   Genes: ATBla_1_4G32560
   KEGG R07559; MetaNetX MNXR111180

20. 3'-hydroxyechinenone,reduced ferredoxin [iron-sulfur] cluster:oxygen 3-oxidoreductase (reversible), EC 1.14.15.24
   H2O, water + 2 Oxidized ferredoxin + Adonixanthin + 9.40684 prot_G01076 -> O2, oxygen + 2 H+, proton + 2 Reduced ferredoxin + 3'-Hydroxyechinenone  (chloroplast)
   Genes: ATBla_1_4G32560
   KEGG R07569; MetaNetX MNXR149988

21. beta-cryptoxanthin,reduced ferredoxin [iron-sulfur] cluster:oxygen 3-oxidoreductase, EC 1.14.15.24
   O2, oxygen + 2 H+, proton + 2 Reduced ferredoxin + beta-Cryptoxanthin + 0.53236 prot_G01412 -> H2O, water + 2 Oxidized ferredoxin + Zeaxanthin  (chloroplast)
   Genes: ATBla_1_5G51340
   KEGG R07559; MetaNetX MNXR111180

22. 3'-hydroxyechinenone,reduced ferredoxin [iron-sulfur] cluster:oxygen 3-oxidoreductase (reversible), EC 1.14.15.24
   H2O, water + 2 Oxidized ferredoxin + Adonixanthin + 0.48638 prot_G01412 -> O2, oxygen + 2 H+, proton + 2 Reduced ferredoxin + 3'-Hydroxyechinenone  (chloroplast)
   Genes: ATBla_1_5G51340
   KEGG R07569; MetaNetX MNXR149988

23. echinenone,reduced ferredoxin [iron-sulfur] cluster:oxygen 3-oxidoreductase, EC 1.14.15.24
   O2, oxygen + 2 H+, proton + 2 Reduced ferredoxin + Echinenone + 15.2357 prot_G01076 -> H2O, water + 2 Oxidized ferredoxin + 3'-Hydroxyechinenone  (chloroplast)
   Genes: ATBla_1_4G32560
   KEGG R07561; MetaNetX MNXR149977

24. 3-hydroxyechinenone,reduced ferredoxin [iron-sulfur] cluster:oxygen 3-oxidoreductase (reversible), EC 1.14.15.24
   H2O, water + 2 Oxidized ferredoxin + Adonixanthin + 9.40684 prot_G01076 -> O2, oxygen + 2 H+, proton + 2 Reduced ferredoxin + 3-Hydroxyechinenone  (chloroplast)
   Genes: ATBla_1_4G32560
   KEGG R07570; MetaNetX MNXR149989

25. echinenone,reduced ferredoxin [iron-sulfur] cluster:oxygen 3-oxidoreductase, EC 1.14.15.24
   O2, oxygen + 2 H+, proton + 2 Reduced ferredoxin + Echinenone + 0.503189 prot_G01412 -> H2O, water + 2 Oxidized ferredoxin + 3'-Hydroxyechinenone  (chloroplast)
   Genes: ATBla_1_5G51340
   KEGG R07561; MetaNetX MNXR149977

26. 3-hydroxyechinenone,reduced ferredoxin [iron-sulfur] cluster:oxygen 3-oxidoreductase (reversible), EC 1.14.15.24
   H2O, water + 2 Oxidized ferredoxin + Adonixanthin + 0.48638 prot_G01412 -> O2, oxygen + 2 H+, proton + 2 Reduced ferredoxin + 3-Hydroxyechinenone  (chloroplast)
   Genes: ATBla_1_5G51340
   KEGG R07570; MetaNetX MNXR149989

27. echinenone,reduced ferredoxin [iron-sulfur] cluster:oxygen 3-oxidoreductase, EC 1.14.15.24
   O2, oxygen + 2 H+, proton + 2 Reduced ferredoxin + Echinenone + 15.2357 prot_G01076 -> H2O, water + 2 Oxidized ferredoxin + 3-Hydroxyechinenone  (chloroplast)
   Genes: ATBla_1_4G32560
   KEGG R07562; MetaNetX MNXR149978

28. alpha-carotene,[reduced NADPH---hemoprotein reductase]:oxygen oxidoreductase (3-hydroxylating) (reversible), EC 1.14.14.158
   H2O, water + [Oxidized NADPH---hemoprotein reductase] + alpha-Cryptoxanthin + 6.05842 prot_G00905 -> O2, oxygen + H+, proton + [Reduced NADPH---hemoprotein reductase] + alpha-Carotene  (chloroplast)
   Genes: ATBla_1_3G48730
   KEGG R07850; MetaNetX MNXR111434

29. echinenone,reduced ferredoxin [iron-sulfur] cluster:oxygen 3-oxidoreductase, EC 1.14.15.24
   O2, oxygen + 2 H+, proton + 2 Reduced ferredoxin + Echinenone + 0.503189 prot_G01412 -> H2O, water + 2 Oxidized ferredoxin + 3-Hydroxyechinenone  (chloroplast)
   Genes: ATBla_1_5G51340
   KEGG R07562; MetaNetX MNXR149978

30. alpha-cryptoxanthin,reduced ferredoxin [iron-sulfur] cluster:oxygen 3-oxidoreductase (reversible), EC 1.14.15.24
   H2O, water + 2 Oxidized ferredoxin + Lutein + 8.13262 prot_G01076 -> O2, oxygen + 2 H+, proton + 2 Reduced ferredoxin + alpha-Cryptoxanthin  (chloroplast)
   Genes: ATBla_1_4G32560
   KEGG R07851; MetaNetX MNXR111435

31. 3'-hydroxyechinenone,reduced ferredoxin [iron-sulfur] cluster:oxygen 3-oxidoreductase, EC 1.14.15.24
   O2, oxygen + 2 H+, proton + 2 Reduced ferredoxin + 3'-Hydroxyechinenone + 9.88021 prot_G01076 -> H2O, water + 2 Oxidized ferredoxin + Adonixanthin  (chloroplast)
   Genes: ATBla_1_4G32560
   KEGG R07569; MetaNetX MNXR149988

32. alpha-cryptoxanthin,reduced ferredoxin [iron-sulfur] cluster:oxygen 3-oxidoreductase (reversible), EC 1.14.15.24
   H2O, water + 2 Oxidized ferredoxin + Lutein + 0.416694 prot_G01412 -> O2, oxygen + 2 H+, proton + 2 Reduced ferredoxin + alpha-Cryptoxanthin  (chloroplast)
   Genes: ATBla_1_5G51340
   KEGG R07851; MetaNetX MNXR111435

33. 3'-hydroxyechinenone,reduced ferredoxin [iron-sulfur] cluster:oxygen 3-oxidoreductase, EC 1.14.15.24
   O2, oxygen + 2 H+, proton + 2 Reduced ferredoxin + 3'-Hydroxyechinenone + 0.472029 prot_G01412 -> H2O, water + 2 Oxidized ferredoxin + Adonixanthin  (chloroplast)
   Genes: ATBla_1_5G51340
   KEGG R07569; MetaNetX MNXR149988

34. 3-hydroxyechinenone,reduced ferredoxin [iron-sulfur] cluster:oxygen 3-oxidoreductase, EC 1.14.15.24
   O2, oxygen + 2 H+, proton + 2 Reduced ferredoxin + 3-Hydroxyechinenone + 14.569 prot_G01076 -> H2O, water + 2 Oxidized ferredoxin + Adonixanthin  (chloroplast)
   Genes: ATBla_1_4G32560
   KEGG R07570; MetaNetX MNXR149989

35. 3-hydroxyechinenone,reduced ferredoxin [iron-sulfur] cluster:oxygen 3-oxidoreductase, EC 1.14.15.24
   O2, oxygen + 2 H+, proton + 2 Reduced ferredoxin + 3-Hydroxyechinenone + 0.513576 prot_G01412 -> H2O, water + 2 Oxidized ferredoxin + Adonixanthin  (chloroplast)
   Genes: ATBla_1_5G51340
   KEGG R07570; MetaNetX MNXR149989

36. alpha-carotene,[reduced NADPH---hemoprotein reductase]:oxygen oxidoreductase (3-hydroxylating), EC 1.14.14.158
   O2, oxygen + H+, proton + [Reduced NADPH---hemoprotein reductase] + alpha-Carotene + 56.0608 prot_G00905 -> H2O, water + [Oxidized NADPH---hemoprotein reductase] + alpha-Cryptoxanthin  (chloroplast)
   Genes: ATBla_1_3G48730
   KEGG R07850; MetaNetX MNXR111434

37. cytochrome P-450 reductase, EC 1.6.2.4
   NADPH + [Oxidized NADPH---hemoprotein reductase] + 0.44804 prot_standard -> NADP+ + [Reduced NADPH---hemoprotein reductase]  (chloroplast)
   KEGG R08551; MetaNetX MNXR150331
   Note: Probably in the ER; noother way to reduce this compound was found

38. cytochrome P-450 reductase (reversible), EC 1.6.2.4
   NADP+ + [Reduced NADPH---hemoprotein reductase] + 0.44804 prot_standard -> NADPH + [Oxidized NADPH---hemoprotein reductase]  (chloroplast)
   KEGG R08551; MetaNetX MNXR150331
   Note: Probably in the ER; noother way to reduce this compound was found

39. alpha-cryptoxanthin,reduced ferredoxin [iron-sulfur] cluster:oxygen 3-oxidoreductase, EC 1.14.15.24
   O2, oxygen + 2 H+, proton + 2 Reduced ferredoxin + alpha-Cryptoxanthin + 0.121077 prot_G01076 -> H2O, water + 2 Oxidized ferredoxin + Lutein  (chloroplast)
   Genes: ATBla_1_4G32560
   KEGG R07851; MetaNetX MNXR111435

40. alpha-cryptoxanthin,reduced ferredoxin [iron-sulfur] cluster:oxygen 3-oxidoreductase, EC 1.14.15.24
   O2, oxygen + 2 H+, proton + 2 Reduced ferredoxin + alpha-Cryptoxanthin + 0.119352 prot_G01412 -> H2O, water + 2 Oxidized ferredoxin + Lutein  (chloroplast)
   Genes: ATBla_1_5G51340
   KEGG R07851; MetaNetX MNXR111435

41. beta-carotene,reduced ferredoxin [iron-sulfur] cluster:oxygen 3-oxidoreductase, EC 1.14.15.24
   2 O2, oxygen + 4 H+, proton + 4 Reduced ferredoxin + beta-Carotene + 20.0883 prot_G01076 -> 2 H2O, water + 4 Oxidized ferredoxin + Zeaxanthin  (chloroplast)
   Genes: ATBla_1_4G32560
   KEGG R09747; MetaNetX MNXR113157

42. zeaxanthin,NADH:oxygen oxidoreductase, EC 1.14.15.21
   2 O2, oxygen + 4 H+, proton + 4 Reduced ferredoxin + Zeaxanthin + 1.8113 prot_G01250 -> 2 H2O, water + 4 Oxidized ferredoxin + Violaxanthin  (chloroplast)
   Genes: ATBla_1_5G65780
   KEGG R10070; MetaNetX MNXR113453

43. violaxanthin:ascorbate oxidoreductase, EC 1.23.5.1
   Ascorbate + Violaxanthin + 0.0132402 prot_G00010 -> H2O, water + Dehydroascorbate + Antheraxanthin  (chloroplast)
   Genes: ATBla_1_1G17420
   KEGG R07178; MetaNetX MNXR151763

44. antheraxanthin:ascorbate oxidoreductase, EC 1.23.5.1
   Ascorbate + Antheraxanthin + 0.0132402 prot_G00010 -> H2O, water + Dehydroascorbate + Zeaxanthin  (chloroplast)
   Genes: ATBla_1_1G17420
   KEGG R07179; MetaNetX MNXR192342

45. beta-carotene,reduced ferredoxin [iron-sulfur] cluster:oxygen 3-oxidoreductase, EC 1.14.15.24
   2 O2, oxygen + 4 H+, proton + 4 Reduced ferredoxin + beta-Carotene + 0.742133 prot_G01412 -> 2 H2O, water + 4 Oxidized ferredoxin + Zeaxanthin  (chloroplast)
   Genes: ATBla_1_5G51340
   KEGG R09747; MetaNetX MNXR113157

46. carotenoid beta-end group lyase (decyclizing); 5.5.1.19
   delta-Carotene + 0.44804 prot_standard -> alpha-Carotene  (chloroplast)
   KEGG R06962; MetaNetX MNXR145420

47. carotenoid psi-end group lyase (decyclizing); 5.5.1.18
   delta-Carotene + 1.45721 prot_Q38932 -> epsilon-Carotene  (chloroplast)
   Genes: At5g57030
   Rhea 53128, 53129; KEGG R07840; MetaNetX MNXR145424

48. carotenoid psi-end group lyase (decyclizing); 5.5.1.18 (reversible)
   epsilon-Carotene + 2.03112 prot_Q38932 -> delta-Carotene  (chloroplast)
   Genes: At5g57030
   Rhea 53128, 53129; KEGG R07840; MetaNetX MNXR145424

49. carotenoid psi-end group lyase (decyclizing); 5.5.1.18 (reversible)
   alpha-Zeacarotene + 1.67564 prot_Q38932 -> all-trans-Neurosporene  (chloroplast)
   Genes: At5g57030
   KEGG R06960; MetaNetX MNXR110683

50. carotenoid beta-end group lyase (decyclizing); 5.5.1.19
   all-trans-Neurosporene + 61.163 prot_Q38933 -> beta-Zeacarotene  (chloroplast)
   Genes: At3g10230
   Rhea 67976, 67977; KEGG R04801; MetaNetX MNXR109126

51. carotenoid beta-end group lyase (decyclizing); 5.5.1.19 (reversible)
   beta-Zeacarotene + 61.163 prot_Q38933 -> all-trans-Neurosporene  (chloroplast)
   Genes: At3g10230
   Rhea 67976, 67977; KEGG R04801; MetaNetX MNXR109126

52. carotenoid psi-end group lyase (decyclizing); 5.5.1.18
   all-trans-Neurosporene + 1.15084 prot_Q38932 -> alpha-Zeacarotene  (chloroplast)
   Genes: At5g57030
   KEGG R06960; MetaNetX MNXR110683

53. carotenoid beta-end group lyase (decyclizing); 5.5.1.19
   beta-Zeacarotene + 61.163 prot_Q38933 -> 7,8-Dihydro-beta-carotene  (chloroplast)
   Genes: At3g10230
   Rhea 67980, 67981; KEGG R07856; MetaNetX MNXR111439

54. carotenoid beta-end group lyase (decyclizing); 5.5.1.19 (reversible)
   7,8-Dihydro-beta-carotene + 61.163 prot_Q38933 -> beta-Zeacarotene  (chloroplast)
   Genes: At3g10230
   Rhea 67980, 67981; KEGG R07856; MetaNetX MNXR111439

55. carotenoid psi-end group lyase (decyclizing); 5.5.1.18
   Lycopene + 1.15228 prot_G01439 -> delta-Carotene  (chloroplast)
   Genes: ATBla_1_5G55740
   Rhea 53124, 53125; KEGG R06963; MetaNetX MNXR145422

56. geranylgeranyl-diphosphate:geranylgeranyl-diphosphate geranylgeranyltransferase (prephytoene-diphosphate-forming); 2.5.2.32, EC 2.5.1.32, 2.5.1.148
   2 Geranylgeranyl_diphosphate + 208.583 prot_G01403 -> Diphosphate, Pyrophosphate + Prephytoene diphosphate  (chloroplast)
   Genes: ATBla_1_5G24990
   Rhea 22296, 22297; KEGG R02065; MetaNetX MNXR146007

57. geranylgeranyl-diphosphate:geranylgeranyl-diphosphate geranylgeranyltransferase (prephytoene-diphosphate-forming); 2.5.2.32 (reversible), EC 2.5.1.32, 2.5.1.148
   Diphosphate, Pyrophosphate + Prephytoene diphosphate + 208.583 prot_G01403 -> 2 Geranylgeranyl_diphosphate  (chloroplast)
   Genes: ATBla_1_5G24990
   Rhea 22296, 22297; KEGG R02065; MetaNetX MNXR146007

58. prephytoene diphosphate:geranylgeranyl-diphosphate geranylgeranyltransferase; 2.5.2.32 (reversible), EC 2.5.1.32
   Diphosphate, Pyrophosphate + 15-cis-Phytoene + 248.688 prot_P37271 -> Prephytoene diphosphate  (chloroplast)
   Genes: At5g17230
   Rhea 34479, 34480; KEGG R04218; MetaNetX MNXR148605

59. prephytoene diphosphate:geranylgeranyl-diphosphate geranylgeranyltransferase; 2.5.2.32, EC 2.5.1.32
   Prephytoene diphosphate + 248.688 prot_P37271 -> Diphosphate, Pyrophosphate + 15-cis-Phytoene  (chloroplast)
   Genes: At5g17230
   Rhea 34479, 34480; KEGG R04218; MetaNetX MNXR148605

60. 15-cis-phytoene:plastoquinone oxidoreductase, EC 1.3.5.5
   15-cis-Phytoene + 2 Plastoquinone-9 + 0.330582 prot_G01170 -> 2 Plastoquinol-9 + 9,15,9'-tricis-zeta-Carotene  (chloroplast)
   Genes: ATBla_1_4G20950
   KEGG R09652; MetaNetX MNXR113066

61. 9,15,9'-tricis-zeta-carotene cis-trans-isomerase, EC 5.2.1.12
   9,15,9'-tricis-zeta-Carotene + 1.42176 prot_Q9SAC0 -> 9,9'-dicis-zeta-Carotene  (chloroplast)
   Genes: At1g10830
   Rhea 30967, 30968; KEGG R09655; MetaNetX MNXR113069

62. 9,15,9'-tricis-zeta-carotene cis-trans-isomerase (reversible), EC 5.2.1.12
   9,9'-dicis-zeta-Carotene + 1.42176 prot_Q9SAC0 -> 9,15,9'-tricis-zeta-Carotene  (chloroplast)
   Genes: At1g10830
   Rhea 30967, 30968; KEGG R09655; MetaNetX MNXR113069

63. 9,9'-dicis-zeta-carotene:quinone oxidoreductase, EC 1.3.5.6
   Quinone + 9,9'-dicis-zeta-Carotene + 0.44804 prot_standard -> Hydroquinone + 7,9,9'-tricis-Neurosporene  (chloroplast)
   KEGG R09656; MetaNetX MNXR113070

64. 9,9'-dicis-zeta-carotene:quinone oxidoreductase (reversible), EC 1.3.5.6
   Hydroquinone + 7,9,9'-tricis-Neurosporene + 0.44804 prot_standard -> Quinone + 9,9'-dicis-zeta-Carotene  (chloroplast)
   KEGG R09656; MetaNetX MNXR113070

65. 7,9,9'-tricis-neurosporene:quinone oxidoreductase, EC 1.3.5.6
   Quinone + 7,9,9'-tricis-Neurosporene + 0.44804 prot_standard -> Hydroquinone + 7,9,7',9'-tetracis-Lycopene  (chloroplast)
   KEGG R09658; MetaNetX MNXR113072

66. 7,9,9'-tricis-neurosporene:quinone oxidoreductase (reversible), EC 1.3.5.6
   Hydroquinone + 7,9,7',9'-tetracis-Lycopene + 0.44804 prot_standard -> Quinone + 7,9,9'-tricis-Neurosporene  (chloroplast)
   KEGG R09658; MetaNetX MNXR113072

67. 15-cis-phytoene:plastoquinone oxidoreductase, EC 1.3.5.5
   15-cis-Phytoene + Plastoquinone-9 + 0.330582 prot_G01170 -> Plastoquinol-9 + 15,9'-dicis-Phytofluene  (chloroplast)
   Genes: ATBla_1_4G20950
   KEGG R09653; MetaNetX MNXR113067

68. 15,9'-dicis-phytofluene:plastoquinone oxidoreductase, EC 1.3.5.5
   Plastoquinone-9 + 15,9'-dicis-Phytofluene + 0.264917 prot_G01170 -> Plastoquinol-9 + 9,15,9'-tricis-zeta-Carotene  (chloroplast)
   Genes: ATBla_1_4G20950
   KEGG R09654; MetaNetX MNXR113068

69. prephytoene diphosphate:geranylgeranyl-diphosphate geranylgeranyltransferase; 2.5.2.32, EC 2.5.1.32
   Prephytoene diphosphate + 208.583 prot_G01403 -> Diphosphate, Pyrophosphate + all-trans-Phytoene  (chloroplast)
   Genes: ATBla_1_5G24990
   KEGG R07270; MetaNetX MNXR149847

70. 15-cis-phytoene:plastoquinone oxidoreductase, EC 1.3.5.5
   all-trans-Phytoene + NAD+ + 0.330582 prot_G01170 -> NADH + H+, proton + all-trans-Phytofluene  (chloroplast)
   Genes: ATBla_1_4G20950
   KEGG R04786; MetaNetX MNXR109115

71. 15-cis-phytoene:acceptor oxidoreductase, EC 1.3.5.5, 1.3.99.30
   all-trans-Phytofluene + NAD+ + 0.264917 prot_G01170 -> NADH + H+, proton + all-trans-zeta-Carotene  (chloroplast)
   Genes: ATBla_1_4G20950
   KEGG R04787; MetaNetX MNXR109116

Subsystem: Carotenoid metabolism